A KEGG organism pathway
Organism: Halobacillus mangrovi (Prokaryotes > Bacteria > Bacilli > Halobacillus)
Derived from the reference map by orthology, which does not show that the pathway is active here.

Reaction sequence 1 (genes listed for only part of it):
1. 3,4-Dihydroxyphenylacetate => 2-Hydroxy-5-carboxymethylmuconate semialdehyde. Reaction R03303. No gene is listed for this step.
2. 2-Hydroxy-5-carboxymethylmuconate semialdehyde => 5-Carboxymethyl-2-hydroxymuconate. 2-Hydroxy-5-carboxymethylmuconate semialdehyde + NAD+ + H2O <=> 5-Carboxymethyl-2-hydroxymuconate + NADH + H+ (R04418, EC 1.2.1.60). Catalysed by 5-carboxymethyl-2-hydroxymuconic-semialdehyde dehydrogenase: HM131_18380.
3. 5-Carboxymethyl-2-hydroxymuconate <=> 5-Carboxy-2-oxohept-3-enedioate (R04379, EC 5.3.3.10). Catalysed by 5-carboxymethyl-2-hydroxymuconate isomerase: HM131_18405.
4. 5-Carboxy-2-oxohept-3-enedioate => 2-Hydroxyhepta-2,4-dienedioate. 5-Carboxy-2-oxohept-3-enedioate <=> 2-Hydroxyhepta-2,4-dienedioate + CO2 (R04380, EC 4.1.1.68). Catalysed by 5-oxopent-3-ene-1,2,5-tricarboxylate decarboxylase / 2-hydroxyhepta-2,4-diene-1,7-dioate isomerase: HM131_18410, HM131_18415.
5. 2-Hydroxyhepta-2,4-dienedioate => 2-Oxohept-3-enedioate. 2-Oxohept-3-enedioate <=> 2-Hydroxyhepta-2,4-dienedioate (R04134, EC 5.3.3.-). Catalysed by 5-oxopent-3-ene-1,2,5-tricarboxylate decarboxylase / 2-hydroxyhepta-2,4-diene-1,7-dioate isomerase: HM131_18410, HM131_18415.

Further reactions:
  Catechol => 2-Hydroxymuconate semialdehyde. Catechol + Oxygen <=> 2-Hydroxymuconate semialdehyde (R00816, EC 1.13.11.2). Catalysed by catechol 2,3-dioxygenase: HM131_12985.
  Acetaldehyde => Acetyl-CoA. Acetaldehyde + CoA + NAD+ <=> Acetyl-CoA + NADH + H+ (R00228, EC 1.2.1.10). Catalysed by acetaldehyde dehydrogenase / alcohol dehydrogenase: HM131_18835.
  4-Methylcatechol => 2-Hydroxy-5-methyl-cis,cis-muconic semialdehyde. 4-Methylcatechol + Oxygen <=> 2-Hydroxy-5-methyl-cis,cis-muconic semialdehyde (R05295, EC 1.13.11.2). Catalysed by catechol 2,3-dioxygenase: HM131_12985.
  2,3-Dihydroxytoluene => 2-Hydroxy-6-keto-2,4-heptadienoate. 2,3-Dihydroxytoluene + Oxygen <=> 2-Hydroxy-6-keto-2,4-heptadienoate (R04089, EC 1.13.11.2). Catalysed by catechol 2,3-dioxygenase: HM131_12985.
  4-Hydroxyphenylacetate => 3,4-Dihydroxyphenylacetate. 4-Hydroxyphenylacetate + Oxygen + NADH + H+ <=> 3,4-Dihydroxyphenylacetate + NAD+ + H2O (R02698, EC 1.14.14.9). Catalysed by 4-hydroxyphenylacetate 3-monooxygenase: HM131_07195, HM131_18375.
  3-Vinylcatechol => 2-Hydroxy-6-oxoocta-2,4,7-trienoate. 3-Vinylcatechol + Oxygen <=> 2-Hydroxy-6-oxoocta-2,4,7-trienoate (R05404, EC 1.13.11.2). Catalysed by catechol 2,3-dioxygenase: HM131_12985.
  1-Hydroxymethylnaphthalene => 1-Naphthaldehyde. 1-Hydroxymethylnaphthalene + NAD+ <=> 1-Naphthaldehyde + NADH + H+ (R06917, EC 1.1.1.1). Catalysed by S-(hydroxymethyl)glutathione dehydrogenase / alcohol dehydrogenase: HM131_17430; acetaldehyde dehydrogenase / alcohol dehydrogenase: HM131_18835.
  (2-Naphthyl)methanol => 2-Naphthaldehyde. (2-Naphthyl)methanol + NAD+ <=> 2-Naphthaldehyde + NADH + H+ (R06927, EC 1.1.1.1). Catalysed by S-(hydroxymethyl)glutathione dehydrogenase / alcohol dehydrogenase: HM131_17430; acetaldehyde dehydrogenase / alcohol dehydrogenase: HM131_18835.

Name of this pathway: Degradation of aromatic compounds - Halobacillus mangrovi
KEGG pathway hmn01220
Class: Pathway map
